Ochrobactrum_A_rhizosphaerae_MAG_03_testmultiplegenomes (TheMEMOLab/SalmonMicrobialGenomeAtlas_SMGA): Exchange and demand reactions
Organism: an organism or community that the file does not name
5 reactions.

Boundary reactions, extracellular space, both ways: Methane; Ectoine; Enterochelin; Fe-enterobactin; Ubiquinol-8.